Path2Models BMID000000142506: Biosynthesis of vancomycin group antibiotics
Organism: Neisseria meningitidis serogroup B (strain G2136)
1 reaction and 2 genes.
The model assigns no subsystems; reactions are grouped by the KEGG pathway of their KEGG reaction, so a group may be only a fragment of its pathway. Arrows are two-way because the pipeline did not curate directions.

1. dTDPglucose 4,6-hydro-lyase (MNXR5009_i), EC 4.2.1.46
   H2O + dTDP-4-dehydro-6-deoxy-alpha-D-glucose <-> dTDP-alpha-D-glucose  (intracellular)
   Genes: NMBG2136_0064 or NMBG2136_0080
   KEGG R06513